Lactobacillus taiwanensis strain 609r (Tjmoutinho/Lactobacillus): Exchange and demand reactions
Organism: Lactobacillus taiwanensis
89 reactions.

Boundary reactions, extracellular, both ways: H+; L-methionine R-oxide; Pb; Glycine; L-alanylglycine; ala-L-Thr-L; ala-L-glu-L; Salicin; Cd2+; GLUM; D-Fructose; Glycerol-3-phosphate; H2O; Cu2+; D-Mannitol; Cys-Gly; L-Arginine; Ornithine; Maltose; Glycerol; Gly-Met; Phosphate; L-Methionine; Zn2+; ala-L-asp-L; Sucrose; Dulcose; Gly-Phe; D-Serine; L-Serine; D-Methionine; N-Acetyl-D-glucosamine; Butyro-betaine; Gly-Cys; Ursin; XAN; Gly-Gln; Riboflavin; Sorbitol; D-Alanine; Mg; D-Mannose; BET; Gly-Tyr; fe3; Na+; Co2+; ARSENOBETAINE; L-Methionine S-oxide; Cl-; Hg2+; Ala-Leu; gly-asp-L; D-Glucose; TRHL; HYXN; crotonobetaine; gly-pro-L; Gly-Leu; O2; gly-glu-L; Ala-Gln; Uracil; met-L-ala-L; gly-asn-L; K+; Ala-His; Thiamin; CELB; CO2; Sulfate; ocdca; Menaquinone 7; meso-2,6-Diaminopimelate; NADP; Putrescine; L-Valine; Mn2+; Spermidine; CoA; Folate; Guanosine; L-Isoleucine; Heme; Adenosine; L-Tryptophan; Ca2+; L-Lysine.

Boundary reactions, cytosol, both ways: Biomass.